2098.79 (emmamglass/PATHGENN): Arginine and proline metabolism
Organism: Metamycoplasma hominis
3 reactions and 4 genes.
The model file names no subsystems; reactions are grouped by the subsystem or pathway that their identifiers have in BiGG, VMH, KEGG or MetaCyc, so a group may be only a fragment of its pathway.
Gene identifiers with a prefix, such as mho:MHO_0640, appear to be sequence matches in KEGG and can belong to other species.

reaction | equation | compartment | EC | gene rule | PMID
Carbamoyl-phosphate:L-ornithine carbamoyltransferase | Ornithine + Carbamoylphosphate -> Phosphate + H+ + Citrulline | cytosol | 2.1.3.3 | mho:MHO_0640 | -
4-Guanidinobutanamide amidohydrolase | 4-Guanidinobutanamide + H2O -> 4-Guanidinobutanoate + NH3 | cytosol | 3.5.1.4 | lagg:B0E33_10030 or vei:Veis_0353 | -
ARGININE-DEIMINASE-RXN | L-Arginine + H2O -> NH3 + Citrulline | cytosol | 3.5.3.6 | mhom:MLBD4_00350 | -